Pathway: Microbial metabolism in diverse environments - Bacillus mobilis (part 2 of 2)
KEGG pathway bmob01120
Organism: Bacillus mobilis (Prokaryotes > Bacteria > Bacilli > Bacillus)
Projected from a reference pathway through KEGG orthologs, so not all of it need apply to this organism.

[Further reactions]
- Succinate semialdehyde <=> Succinate. Succinate semialdehyde + NAD+ + H2O <=> Succinate + NADH + H+ (R00713, EC 1.2.1.16). Catalysed by succinate-semialdehyde dehydrogenase / glutarate-semialdehyde dehydrogenase: MLA2C4_01940.
- Succinate semialdehyde <=> Succinate. Succinate semialdehyde + NADP+ + H2O <=> Succinate + NADPH + H+ (R00714, EC 1.2.1.16, 1.2.1.79). Catalysed by succinate-semialdehyde dehydrogenase / glutarate-semialdehyde dehydrogenase: MLA2C4_01940.
- (S)-3-Hydroxybutanoyl-CoA <=> Acetoacetyl-CoA. (S)-3-Hydroxybutanoyl-CoA + NADP+ <=> Acetoacetyl-CoA + NADPH + H+ (R01976, EC 1.1.1.157). Catalysed by 3-hydroxybutyryl-CoA dehydrogenase: MLA2C4_27665.
- L-Glutamate <=> L-Glutamine. 2 L-Glutamate + NADP+ <=> L-Glutamine + 2-Oxoglutarate + NADPH + H+ (R00114, EC 1.4.1.13). Catalysed by glutamate synthase (NADPH) large chain: MLA2C4_02750.
- L-Glutamate <=> 2-Oxoglutarate. L-Glutamate + NAD+ + H2O <=> 2-Oxoglutarate + Ammonia + NADH + H+ (R00243, EC 1.4.1.2). Catalysed by glutamate dehydrogenase: MLA2C4_07850.
- 2-Oxoglutarate <=> Succinyl-CoA. 2-Oxoglutarate + CoA + NAD+ <=> Succinyl-CoA + CO2 + NADH + H+ (R08549, EC 1.2.1.105). Catalysed by 2-oxoglutarate dehydrogenase E1 component: MLA2C4_06595; dihydrolipoyl dehydrogenase: lpdA; 2-oxoglutarate dehydrogenase E2 component (dihydrolipoamide succinyltransferase): MLA2C4_06590.
- 4-Aminobutanoate <=> Succinate semialdehyde. 4-Aminobutanoate + 2-Oxoglutarate <=> Succinate semialdehyde + L-Glutamate (R01648, EC 2.6.1.19). Catalysed by 4-aminobutyrate aminotransferase / (S)-3-amino-2-methylpropionate transaminase / 5-aminovalerate transaminase: MLA2C4_01930.
- L-Glutamyl-tRNA(Glu) <=> (S)-4-Amino-5-oxopentanoate. L-Glutamyl-tRNA(Glu) + NADPH + H+ <=> (S)-4-Amino-5-oxopentanoate + tRNA(Glu) + NADP+ (R04109, EC 1.2.1.70). Catalysed by glutamyl-tRNA reductase: MLA2C4_23280.
- (S)-4-Amino-5-oxopentanoate <=> 5-Aminolevulinate. 5-Aminolevulinate <=> (S)-4-Amino-5-oxopentanoate (R02272, EC 5.4.3.8). Catalysed by glutamate-1-semialdehyde 2,1-aminomutase: MLA2C4_02755, hemL (MLA2C4_23255).
- 5-Aminolevulinate <=> Porphobilinogen. 2 5-Aminolevulinate <=> Porphobilinogen + 2 H2O (R00036, EC 4.2.1.24). Catalysed by porphobilinogen synthase: MLA2C4_23260.
- Porphobilinogen <=> Hydroxymethylbilane. 4 Porphobilinogen + H2O <=> Hydroxymethylbilane + 4 Ammonia (R00084, EC 2.5.1.61). Catalysed by hydroxymethylbilane synthase: MLA2C4_23270.
- Hydroxymethylbilane <=> Uroporphyrinogen III. Hydroxymethylbilane <=> Uroporphyrinogen III + H2O (R03165, EC 4.2.1.75). Catalysed by uroporphyrinogen-III synthase: MLA2C4_23265.
- Uroporphyrinogen III <=> Precorrin 2. 2 S-Adenosyl-L-methionine + Uroporphyrinogen III <=> 2 S-Adenosyl-L-homocysteine + Precorrin 2 (R03194, EC 2.1.1.107). Catalysed by uroporphyrin-III C-methyltransferase: cobA (MLA2C4_07535).
- Isocitrate <=> Glyoxylate. Isocitrate <=> Succinate + Glyoxylate (R00479, EC 4.1.3.1). Catalysed by isocitrate/methylisocitrate lyase: MLA2C4_05940.
- 3-Phospho-D-glycerate <=> 3-Phosphonooxypyruvate. 3-Phospho-D-glycerate + NAD+ <=> 3-Phosphonooxypyruvate + NADH + H+ (R01513, EC 1.1.1.95). Catalysed by D-3-phosphoglycerate dehydrogenase / 2-oxoglutarate reductase: MLA2C4_17110.
- D-Glyceraldehyde 3-phosphate <=> 3-Phospho-D-glycerate. D-Glyceraldehyde 3-phosphate + NADP+ + H2O <=> 3-Phospho-D-glycerate + NADPH + H+ (R01058, EC 1.2.1.9). Catalysed by glyceraldehyde-3-phosphate dehydrogenase (NADP+): MLA2C4_04635.
- Glycerone phosphate <=> Methylglyoxal. Glycerone phosphate <=> Methylglyoxal + Orthophosphate (R01016, EC 4.2.3.3). Catalysed by methylglyoxal synthase: MLA2C4_08065.
- D-Ribose 5-phosphate <=> 5-Phospho-alpha-D-ribose 1-diphosphate. ATP + D-Ribose 5-phosphate <=> AMP + 5-Phospho-alpha-D-ribose 1-diphosphate (R01049, EC 2.7.6.1). Catalysed by ribose-phosphate pyrophosphokinase: MLA2C4_00285.
- D-Lysine <=> 6-Amino-2-oxohexanoate. D-Lysine + 2-Oxo acid <=> 6-Amino-2-oxohexanoate + D-Amino acid (R02851, EC 2.6.1.21). Catalysed by D-alanine transaminase: dat (MLA2C4_11285), MLA2C4_27065.
- L-Serine <=> O-Acetyl-L-serine. L-Serine + Acetyl-CoA <=> O-Acetyl-L-serine + CoA (R00586, EC 2.3.1.30). Catalysed by serine O-acetyltransferase: cysE (MLA2C4_00560).
- Hydrogen sulfide + O-Acetyl-L-serine <=> Acetate + L-Cysteine. O-Acetyl-L-serine + Hydrogen sulfide <=> L-Cysteine + Acetate (R00897, EC 2.5.1.47). Catalysed by cysteine synthase: cysK (MLA2C4_00385), cysK (MLA2C4_09355).
- L-Serine <=> 5,10-Methylenetetrahydromethanopterin. L-Serine + 5,6,7,8-Tetrahydromethanopterin <=> 5,10-Methylenetetrahydromethanopterin + Glycine + H2O (R09099, EC 2.1.2.1). Catalysed by glycine hydroxymethyltransferase: MLA2C4_27515.
- 2-Phospho-D-glycerate <=> 3-Phospho-D-glycerate (R01518, EC 5.4.2.11, 5.4.2.12). Catalysed by 2,3-bisphosphoglycerate-dependent phosphoglycerate mutase: MLA2C4_10550, MLA2C4_13270, MLA2C4_16275, MLA2C4_19565, MLA2C4_25865; 2,3-bisphosphoglycerate-independent phosphoglycerate mutase: MLA2C4_26570.
- alpha-D-Glucose 6-phosphate <=> beta-D-Fructose 6-phosphate (R02740, EC 5.3.1.9). Catalysed by glucose-6-phosphate isomerase: MLA2C4_25495.
- Homogentisate <=> 4-Maleylacetoacetate. Homogentisate + Oxygen <=> 4-Maleylacetoacetate (R02519, EC 1.13.11.5). Catalysed by homogentisate 1,2-dioxygenase: MLA2C4_01365.
- Formate <=> CO2. Formate + NAD+ <=> H+ + CO2 + NADH (R00519, EC 1.17.1.9). Catalysed by formate dehydrogenase major subunit: MLA2C4_03125, MLA2C4_18545.
- 2,3-Dihydroxytoluene <=> 2-Hydroxy-6-keto-2,4-heptadienoate. 2,3-Dihydroxytoluene + Oxygen <=> 2-Hydroxy-6-keto-2,4-heptadienoate (R04089, EC 1.13.11.2). Catalysed by catechol 2,3-dioxygenase: MLA2C4_18330, MLA2C4_22745.
- S-(Hydroxymethyl)glutathione <=> S-Formylglutathione. S-(Hydroxymethyl)glutathione + NAD+ <=> S-Formylglutathione + NADH + H+ (R06983, EC 1.1.1.284). Catalysed by S-(hydroxymethyl)glutathione dehydrogenase / alcohol dehydrogenase: MLA2C4_16335.
- D-Gluconic acid <=> 6-Phospho-D-gluconate. ATP + D-Gluconic acid <=> ADP + 6-Phospho-D-gluconate (R01737, EC 2.7.1.12). Catalysed by gluconokinase: gntK (MLA2C4_11355), gntK (MLA2C4_17715).
- D-Gluconic acid <=> 2-Keto-D-gluconic acid. D-Gluconic acid + NADP+ <=> 2-Keto-D-gluconic acid + NADPH + H+ (R01739, EC 1.1.1.215). Catalysed by glyoxylate/hydroxypyruvate/2-ketogluconate reductase: MLA2C4_25525.
- L-Aspartate 4-semialdehyde <=> (2S,4S)-4-Hydroxy-2,3,4,5-tetrahydrodipicolinate. L-Aspartate 4-semialdehyde + Pyruvate <=> (2S,4S)-4-Hydroxy-2,3,4,5-tetrahydrodipicolinate + H2O (R10147, EC 4.3.3.7). Catalysed by 4-hydroxy-tetrahydrodipicolinate synthase: dapA (MLA2C4_14980), MLA2C4_19865.
- 3-Hydroxypimeloyl-CoA <=> 3-Oxopimeloyl-CoA. 3-Hydroxypimeloyl-CoA + NAD+ <=> 3-Oxopimeloyl-CoA + NADH + H+ (R05305, EC 1.1.1.35). Catalysed by 3-hydroxyacyl-CoA dehydrogenase: MLA2C4_26040.
- 3-Oxopimeloyl-CoA <=> Glutaryl-CoA. 3-Oxopimeloyl-CoA + CoA <=> Glutaryl-CoA + Acetyl-CoA (R05586, EC 2.3.1.16). Catalysed by acetyl-CoA acyltransferase: MLA2C4_26035.
- Ammonia <=> L-Glutamine. ATP + L-Glutamate + Ammonia <=> ADP + Orthophosphate + L-Glutamine (R00253, EC 6.3.1.2). Catalysed by glutamine synthetase: glnA (MLA2C4_19350).
- Acrylic acid <=> Acrylamide. Acrylic acid + Ammonia <=> Acrylamide + H2O (R05551, EC 3.5.1.4). Catalysed by amidase: MLA2C4_09760, MLA2C4_10495, MLA2C4_13805.
- O-Succinyl-L-homoserine + Hydrogen sulfide <=> L-Homocysteine + Succinate (R01288, EC 2.5.1.48). Catalysed by cystathionine gamma-synthase: MLA2C4_22250.
- Hydrogen sulfide <=> Polysulfide. n Hydrogen sulfide + n Quinone <=> Polysulfide + n Hydroquinone (R10152, EC 1.8.5.4). Catalysed by sulfide:quinone oxidoreductase: MLA2C4_13415.
- Thiosulfate <=> Sulfite. Thiosulfate + Cyanide ion <=> Sulfite + Thiocyanate (R01931, EC 2.8.1.1). Catalysed by thiosulfate/3-mercaptopyruvate sulfurtransferase: MLA2C4_08265.
- D-Glucose 1-phosphate <=> UDP-glucose. UTP + D-Glucose 1-phosphate <=> Diphosphate + UDP-glucose (R00289, EC 2.7.7.9). Catalysed by UTP--glucose-1-phosphate uridylyltransferase: galU (MLA2C4_25600), galU (MLA2C4_27295).
- UDP-glucose <=> UDP-glucuronate. UDP-glucose + H2O + 2 NAD+ <=> UDP-glucuronate + 2 NADH + 2 H+ (R00286, EC 1.1.1.22). Catalysed by UDPglucose 6-dehydrogenase: MLA2C4_26900.
- Ethanol <=> Acetaldehyde. Ethanol + NAD+ <=> Acetaldehyde + NADH + H+ (R00754, EC 1.1.1.1). Catalysed by S-(hydroxymethyl)glutathione dehydrogenase / alcohol dehydrogenase: MLA2C4_16335; acetaldehyde dehydrogenase / alcohol dehydrogenase: MLA2C4_22805; alcohol dehydrogenase, propanol-preferring: MLA2C4_11330.
- D-Fructose 1-phosphate <=> Glycerone phosphate. D-Fructose 1-phosphate <=> Glycerone phosphate + D-Glyceraldehyde (R02568, EC 4.1.2.13). Catalysed by fructose-bisphosphate aldolase, class II: MLA2C4_27625.
- beta-D-Glucose <=> D-Glucono-1,5-lactone. beta-D-Glucose + NAD+ <=> D-Glucono-1,5-lactone + NADH + H+ (R01520, EC 1.1.1.47). Catalysed by glucose 1-dehydrogenase: MLA2C4_24535.
- beta-D-Glucose <=> D-Glucono-1,5-lactone. beta-D-Glucose + NADP+ <=> D-Glucono-1,5-lactone + NADPH + H+ (R01521, EC 1.1.1.47). Catalysed by glucose 1-dehydrogenase: MLA2C4_24535.
- beta-D-Glucose <=> beta-D-Glucose 6-phosphate. ATP + beta-D-Glucose <=> ADP + beta-D-Glucose 6-phosphate (R01600, EC 2.7.1.2). Catalysed by glucokinase: MLA2C4_09310, MLA2C4_22285.
- alpha-D-Glucose <=> alpha-D-Glucose 6-phosphate. ATP + alpha-D-Glucose <=> ADP + alpha-D-Glucose 6-phosphate (R01786, EC 2.7.1.2). Catalysed by glucokinase: MLA2C4_09310, MLA2C4_22285.
- D-Glucose 1-phosphate <=> alpha-D-Glucose 6-phosphate (R00959, EC 5.4.2.2). Catalysed by phosphoglucomutase: MLA2C4_25605.
- Butanal <=> Butanoyl-CoA. Butanal + CoA + NAD+ <=> Butanoyl-CoA + NADH + H+ (R01172, EC 1.2.1.10). Catalysed by acetaldehyde dehydrogenase / alcohol dehydrogenase: MLA2C4_22805.
- Butanoyl-CoA <=> Crotonoyl-CoA. Butanoyl-CoA + FAD <=> FADH2 + Crotonoyl-CoA (R01175, EC 1.3.8.1). Catalysed by butyryl-CoA dehydrogenase: MLA2C4_27655.
- L-Homoserine <=> O-Phospho-L-homoserine. ATP + L-Homoserine <=> ADP + O-Phospho-L-homoserine (R01771, EC 2.7.1.39). Catalysed by homoserine kinase: MLA2C4_10020.
- O-Phospho-L-homoserine <=> L-Threonine. O-Phospho-L-homoserine + H2O <=> L-Threonine + Orthophosphate (R01466, EC 4.2.3.1). Catalysed by threonine synthase: MLA2C4_10015.
- L-Homoserine <=> L-Aspartate 4-semialdehyde. L-Homoserine + NAD+ <=> L-Aspartate 4-semialdehyde + NADH + H+ (R01773, EC 1.1.1.3). Catalysed by homoserine dehydrogenase: MLA2C4_10010, MLA2C4_13875, MLA2C4_28000.
- L-Homoserine <=> L-Aspartate 4-semialdehyde. L-Homoserine + NADP+ <=> L-Aspartate 4-semialdehyde + NADPH + H+ (R01775, EC 1.1.1.3). Catalysed by homoserine dehydrogenase: MLA2C4_10010, MLA2C4_13875, MLA2C4_28000.
- L-Homoserine <=> O-Succinyl-L-homoserine. Succinyl-CoA + L-Homoserine <=> CoA + O-Succinyl-L-homoserine (R01777, EC 2.3.1.46). Catalysed by homoserine O-acetyltransferase/O-succinyltransferase: MLA2C4_24610; homoserine O-succinyltransferase/O-acetyltransferase: MLA2C4_28005.
- (S)-Lactate <=> Pyruvate. (S)-Lactate + NAD+ <=> Pyruvate + NADH + H+ (R00703, EC 1.1.1.27). Catalysed by L-lactate dehydrogenase: MLA2C4_09770, MLA2C4_25340.
- N-Succinyl-LL-2,6-diaminoheptanedioate <=> LL-2,6-Diaminoheptanedioate. N-Succinyl-LL-2,6-diaminoheptanedioate + H2O <=> Succinate + LL-2,6-Diaminoheptanedioate (R02734, EC 3.5.1.18). Catalysed by succinyl-diaminopimelate desuccinylase: MLA2C4_24465.
- LL-2,6-Diaminoheptanedioate <=> meso-2,6-Diaminoheptanedioate (R02735, EC 5.1.1.7). Catalysed by diaminopimelate epimerase: MLA2C4_25705.
- meso-2,6-Diaminoheptanedioate <=> L-Lysine. meso-2,6-Diaminoheptanedioate <=> L-Lysine + CO2 (R00451, EC 4.1.1.20). Catalysed by diaminopimelate decarboxylase: lysA (MLA2C4_07500).
- L-Fuculose 1-phosphate <=> (S)-Lactaldehyde + Glycerone phosphate. L-Fuculose 1-phosphate <=> Glycerone phosphate + (S)-Lactaldehyde (R02262, EC 4.1.2.17). Catalysed by L-fuculose-phosphate aldolase: MLA2C4_02045.
- D-Fructose <=> D-Fructose 1-phosphate. Protein N(pi)-phospho-L-histidine + D-Fructose <=> Protein histidine + D-Fructose 1-phosphate (R03232, EC 2.7.1.202). Catalysed by fructose PTS system EIIBC or EIIC component: MLA2C4_19410.
- 2-Carboxy-2,5-dihydro-5-oxofuran-2-acetate <=> 2-Oxo-2,3-dihydrofuran-5-acetate. 2-Carboxy-2,5-dihydro-5-oxofuran-2-acetate <=> 2-Oxo-2,3-dihydrofuran-5-acetate + CO2 (R03470, EC 4.1.1.44). Catalysed by 4-carboxymuconolactone decarboxylase: MLA2C4_09850.
- D-Allose 6-phosphate <=> D-Allulose 6-phosphate (R09030, EC 5.3.1.6). Catalysed by ribose 5-phosphate isomerase B: rpiB.
- 3-Hydroxy-3-(4-methylpent-3-en-1-yl)glutaryl-CoA <=> 7-Methyl-3-oxo-6-octenoyl-CoA. 3-Hydroxy-3-(4-methylpent-3-en-1-yl)glutaryl-CoA <=> 7-Methyl-3-oxo-6-octenoyl-CoA + Acetate (R08090, EC 4.1.3.4). Catalysed by hydroxymethylglutaryl-CoA lyase: MLA2C4_13475.
- 7-Methyl-3-oxo-6-octenoyl-CoA <=> 5-Methylhex-4-enoyl-CoA + Acetyl-CoA. 7-Methyl-3-oxo-6-octenoyl-CoA + CoA <=> 5-Methylhex-4-enoyl-CoA + Acetyl-CoA (R08091, EC 2.3.1.16). Catalysed by acetyl-CoA acyltransferase: MLA2C4_26035.
- 5-Methyl-3-oxo-4-hexenoyl-CoA <=> 3-Methylcrotonyl-CoA. 5-Methyl-3-oxo-4-hexenoyl-CoA + CoA <=> 3-Methylcrotonyl-CoA + Acetyl-CoA (R08095, EC 2.3.1.16). Catalysed by acetyl-CoA acyltransferase: MLA2C4_26035.
- 2-Aminoethylphosphonate <=> Phosphonoacetaldehyde. 2-Aminoethylphosphonate + Pyruvate <=> Phosphonoacetaldehyde + L-Alanine (R04152, EC 2.6.1.37). Catalysed by 2-aminoethylphosphonate-pyruvate transaminase: phnW (MLA2C4_07040).
- O-Phospho-L-serine <=> 3-Phosphonooxypyruvate. O-Phospho-L-serine + 2-Oxoglutarate <=> 3-Phosphonooxypyruvate + L-Glutamate (R04173, EC 2.6.1.52). Catalysed by phosphoserine aminotransferase: MLA2C4_17115.
- 2,3,4,5-Tetrahydrodipicolinate <=> (2S,4S)-4-Hydroxy-2,3,4,5-tetrahydrodipicolinate. 2,3,4,5-Tetrahydrodipicolinate + NAD+ + H2O <=> (2S,4S)-4-Hydroxy-2,3,4,5-tetrahydrodipicolinate + NADH + H+ (R04198, EC 1.17.1.8). Catalysed by 4-hydroxy-tetrahydrodipicolinate reductase: MLA2C4_08060.
- 2,3,4,5-Tetrahydrodipicolinate <=> (2S,4S)-4-Hydroxy-2,3,4,5-tetrahydrodipicolinate. 2,3,4,5-Tetrahydrodipicolinate + NADP+ + H2O <=> (2S,4S)-4-Hydroxy-2,3,4,5-tetrahydrodipicolinate + NADPH + H+ (R04199, EC 1.17.1.8). Catalysed by 4-hydroxy-tetrahydrodipicolinate reductase: MLA2C4_08060.
- N-Succinyl-LL-2,6-diaminoheptanedioate <=> N-Succinyl-2-L-amino-6-oxoheptanedioate. N-Succinyl-LL-2,6-diaminoheptanedioate + 2-Oxoglutarate <=> N-Succinyl-2-L-amino-6-oxoheptanedioate + L-Glutamate (R04475, EC 2.6.1.17). Catalysed by acetylornithine/N-succinyldiaminopimelate aminotransferase: MLA2C4_15885, MLA2C4_21605.
- 3-Sulfocatechol <=> 2-Hydroxymuconate. 3-Sulfocatechol + Oxygen + H2O <=> 2-Hydroxymuconate + Sulfite (R07795, EC 1.13.11.2). Catalysed by catechol 2,3-dioxygenase: MLA2C4_18330, MLA2C4_22745.
- Parathion <=> Paraoxon. Parathion + [Reduced NADPH---hemoprotein reductase] + Oxygen <=> Paraoxon + [Oxidized NADPH---hemoprotein reductase] + Sulfur + H2O (R05259, EC 1.14.14.1). Catalysed by cytochrome P450 / NADPH-cytochrome P450 reductase: MLA2C4_16855.
- Chloroacetaldehyde <=> Chloroacetic acid. Chloroacetaldehyde + NAD+ + H2O <=> Chloroacetic acid + NADH + H+ (R05286, EC 1.2.1.3). Catalysed by aldehyde dehydrogenase (NAD+): MLA2C4_06835, MLA2C4_14975, MLA2C4_18450.
- Chloroacetic acid <=> Glycolate. Chloroacetic acid + H2O <=> Glycolate + Hydrochloric acid (R05287, EC 3.8.1.2). Catalysed by 2-haloacid dehalogenase: MLA2C4_17495, MLA2C4_28020.
- trans-3-Chloro-2-propene-1-ol <=> trans-3-Chloroallyl aldehyde. trans-3-Chloro-2-propene-1-ol + NAD+ <=> trans-3-Chloroallyl aldehyde + NADH + H+ (R05233, EC 1.1.1.1). Catalysed by S-(hydroxymethyl)glutathione dehydrogenase / alcohol dehydrogenase: MLA2C4_16335; acetaldehyde dehydrogenase / alcohol dehydrogenase: MLA2C4_22805; alcohol dehydrogenase, propanol-preferring: MLA2C4_11330.
- trans-3-Chloroallyl aldehyde <=> trans-3-Chloroacrylic acid. trans-3-Chloroallyl aldehyde + H2O <=> trans-3-Chloroacrylic acid + 2 H+ (R05237, EC 1.2.1.3). Catalysed by aldehyde dehydrogenase (NAD+): MLA2C4_06835, MLA2C4_14975, MLA2C4_18450.
- cis-3-Chloro-2-propene-1-ol <=> cis-3-Chloroallyl aldehyde. cis-3-Chloro-2-propene-1-ol + NAD+ <=> cis-3-Chloroallyl aldehyde + NADH + H+ (R05234, EC 1.1.1.1). Catalysed by S-(hydroxymethyl)glutathione dehydrogenase / alcohol dehydrogenase: MLA2C4_16335; acetaldehyde dehydrogenase / alcohol dehydrogenase: MLA2C4_22805; alcohol dehydrogenase, propanol-preferring: MLA2C4_11330.
- cis-3-Chloroallyl aldehyde <=> cis-3-Chloroacrylic acid. cis-3-Chloroallyl aldehyde + H2O <=> cis-3-Chloroacrylic acid + 2 H+ (R05238, EC 1.2.1.3). Catalysed by aldehyde dehydrogenase (NAD+): MLA2C4_06835, MLA2C4_14975, MLA2C4_18450.
- 3-Vinylcatechol <=> 2-Hydroxy-6-oxoocta-2,4,7-trienoate. 3-Vinylcatechol + Oxygen <=> 2-Hydroxy-6-oxoocta-2,4,7-trienoate (R05404, EC 1.13.11.2). Catalysed by catechol 2,3-dioxygenase: MLA2C4_18330, MLA2C4_22745.
- Benzoylacetyl-CoA <=> Benzoyl-CoA. Benzoylacetyl-CoA + CoA <=> Benzoyl-CoA + Acetyl-CoA (R05506, EC 2.3.1.16). Catalysed by acetyl-CoA acyltransferase: MLA2C4_26035.
- 4-Chlorocatechol <=> 5-Chloro-2-hydroxymuconic semialdehyde. 4-Chlorocatechol + Oxygen <=> 5-Chloro-2-hydroxymuconic semialdehyde (R05406, EC 1.13.11.2). Catalysed by catechol 2,3-dioxygenase: MLA2C4_18330, MLA2C4_22745.
- Ferulate <=> Feruloyl-CoA. Ferulate + CoA + ATP <=> Feruloyl-CoA + Products of ATP breakdown (R05744, EC 6.2.1.34). Catalysed by trans-feruloyl-CoA synthase: menE (MLA2C4_09790).
- 1-Hydroxymethylnaphthalene <=> 1-Naphthaldehyde. 1-Hydroxymethylnaphthalene + NAD+ <=> 1-Naphthaldehyde + NADH + H+ (R06917, EC 1.1.1.1). Catalysed by S-(hydroxymethyl)glutathione dehydrogenase / alcohol dehydrogenase: MLA2C4_16335; acetaldehyde dehydrogenase / alcohol dehydrogenase: MLA2C4_22805; alcohol dehydrogenase, propanol-preferring: MLA2C4_11330.
- (2-Naphthyl)methanol <=> 2-Naphthaldehyde. (2-Naphthyl)methanol + NAD+ <=> 2-Naphthaldehyde + NADH + H+ (R06927, EC 1.1.1.1). Catalysed by S-(hydroxymethyl)glutathione dehydrogenase / alcohol dehydrogenase: MLA2C4_16335; acetaldehyde dehydrogenase / alcohol dehydrogenase: MLA2C4_22805; alcohol dehydrogenase, propanol-preferring: MLA2C4_11330.
- 2-Phenylacetamide <=> Phenylacetic acid. 2-Phenylacetamide + H2O <=> Phenylacetic acid + Ammonia (R02540, EC 3.5.1.4). Catalysed by amidase: MLA2C4_09760, MLA2C4_10495, MLA2C4_13805.
- 3-Hydroxy-5-oxohexanoate <=> 3-Hydroxy-5-oxohexanoyl-CoA. 3-Hydroxy-5-oxohexanoate + Acetyl-CoA <=> 3-Hydroxy-5-oxohexanoyl-CoA + Acetate (R07832, EC 2.8.3.8). Catalysed by acetate CoA/acetoacetate CoA-transferase alpha subunit: MLA2C4_11470; acetate CoA/acetoacetate CoA-transferase beta subunit: MLA2C4_11475.
- Benzamide <=> Benzoate. Benzamide + H2O <=> Benzoate + Ammonia (R05590, EC 3.5.1.4). Catalysed by amidase: MLA2C4_09760, MLA2C4_10495, MLA2C4_13805.
- Trinitrotoluene <=> 4-Hydroxylamino-2,6-dinitrotoluene. Trinitrotoluene + 2 NADPH + 2 H+ <=> 4-Hydroxylamino-2,6-dinitrotoluene + 2 NADP+ + H2O (R08014, EC 1.-.-.-). Catalysed by N-ethylmaleimide reductase: MLA2C4_18950.
- Trinitrotoluene <=> 4-Hydroxylamino-2,6-dinitrotoluene. Trinitrotoluene + 2 NADH + 2 H+ <=> 4-Hydroxylamino-2,6-dinitrotoluene + 2 NAD+ + H2O (R08017, EC 1.-.-.-). Catalysed by N-ethylmaleimide reductase: MLA2C4_18950.
- Trinitrotoluene <=> 2-Hydroxylamino-4,6-dinitrotoluene. Trinitrotoluene + 2 NADH + 2 H+ <=> 2-Hydroxylamino-4,6-dinitrotoluene + 2 NAD+ + H2O (R08042, EC 1.-.-.-). Catalysed by N-ethylmaleimide reductase: MLA2C4_18950.
- Methanesulfonic acid <=> Sulfite. Methanesulfonic acid + Reduced FMN + Oxygen <=> FMN + Sulfite + H2O + Formaldehyde (R10206, EC 1.14.14.34, 1.14.14.5). Catalysed by alkanesulfonate monooxygenase: ssuD (MLA2C4_15425).
- 3,24-Dioxocholest-4-en-26-oyl-CoA <=> 3-Oxochol-4-en-24-oyl-CoA. 3,24-Dioxocholest-4-en-26-oyl-CoA + CoA <=> 3-Oxochol-4-en-24-oyl-CoA + Propanoyl-CoA (R13467, EC 2.3.1.16). Catalysed by acetyl-CoA acyltransferase: MLA2C4_26035.
- 3,22-Dioxochol-4-en-24-oyl-CoA <=> 3-Oxopregnene-20-carboxyl-CoA. 3,22-Dioxochol-4-en-24-oyl-CoA + CoA <=> 3-Oxopregnene-20-carboxyl-CoA + Acetyl-CoA (R13471, EC 2.3.1.16). Catalysed by acetyl-CoA acyltransferase: MLA2C4_26035.
- 3-[(3aS,4S,5R,7aS)-5-Hydroxy-7a-methyl-1-oxooctahydro-1H-inden-4-yl]-3-oxopropanoyl-CoA <=> (3aS,4S,5R,7aS)-5-Hydroxy-7a-methyl-1-oxooctahydro-1H-indene-4-carboxyl-CoA + Acetyl-CoA. 3-[(3aS,4S,5R,7aS)-5-Hydroxy-7a-methyl-1-oxooctahydro-1H-inden-4-yl]-3-oxopropanoyl-CoA + CoA <=> (3aS,4S,5R,7aS)-5-Hydroxy-7a-methyl-1-oxooctahydro-1H-indene-4-carboxyl-CoA + Acetyl-CoA (R13479, EC 2.3.1.16). Catalysed by acetyl-CoA acyltransferase: MLA2C4_26035.
- 9-Carboxy-6-methyl-3,7-dioxononanoyl-CoA <=> 7-Carboxy-4-methyl-5-oxoheptanoyl-CoA. 9-Carboxy-6-methyl-3,7-dioxononanoyl-CoA + CoA <=> 7-Carboxy-4-methyl-5-oxoheptanoyl-CoA + Acetyl-CoA (R13483, EC 2.3.1.16). Catalysed by acetyl-CoA acyltransferase: MLA2C4_26035.

[Other genes on the map]
- MLA2C4_05245: LLM class flavin-dependent oxidoreductase [K17228; EC 1.14.14.35]

[Modules complete in this genome]
- Pentose phosphate pathway (Pentose phosphate cycle) (M00004)
- Pentose phosphate pathway, oxidative phase, glucose-6P => ribulose-5P (M00006)
- Pentose phosphate pathway, non-oxidative phase, fructose-6P => ribose-5P (M00007)
- Phosphate acetyltransferase-acetate kinase pathway, acetyl-CoA => acetate (M00579)
- Methylcitrate cycle (M00982)
